# Cardiolipin Biosynthesis CL(i-14:0/i-12:0/a-15:0/a-17:0)[rac] (SMP0555106)

Organism: Bos taurus
Category: Metabolite Pathway / Metabolic
Propagated by homology from SMP0377119

## Description
Cardiolipin (CL) is an important component of the inner mitochondrial membrane where it constitutes about 20% of the total lipid composition. It is essential for the optimal function of numerous enzymes that are involved in mitochondrial energy metabolism (Wikipedia). Cardiolipin biosynthesis occurs mainly in the mitochondria, but there also exists an alternative synthesis route for CDP-diacylglycerol that takes place in the endoplasmic reticulum. This second route may supplement this pathway. All membrane-localized enzymes are coloured dark green in the image. First, dihydroxyacetone phosphate (or glycerone phosphate) from glycolysis is used by the cytosolic enzyme glycerol-3-phosphate dehydrogenase [NAD(+)] to synthesize sn-glycerol 3-phosphate. Second, the mitochondrial outer membrane enzyme glycerol-3-phosphate acyltransferase esterifies an acyl-group to the sn-1 position of sn-glycerol 3-phosphate to form 1-acyl-sn-glycerol 3-phosphate (lysophosphatidic acid or LPA). Third, the enzyme 1-acyl-sn-glycerol-3-phosphate acyltransferase converts LPA into phosphatidic acid (PA or 1,2-diacyl-sn-glycerol 3-phosphate) by esterifying an acyl-group to the sn-2 position of the glycerol backbone. PA is then transferred to the inner mitochondrial membrane to continue cardiolipin synthesis. Fourth, magnesium-dependent phosphatidate cytidylyltransferase catalyzes the conversion of PA into CDP-diacylglycerol. Fifth, CDP-diacylglycerol--glycerol-3-phosphate 3-phosphatidyltransferase synthesizes phosphatidylglycerophosphate (PGP). Sixth, phosphatidylglycerophosphatase and protein-tyrosine phosphatase dephosphorylates PGP to form phosphatidylglycerol (PG). Last, cardiolipin synthase catalyzes the synthesis of cardiolipin by transferring a phosphatidyl group from a second CDP-diacylglycerol to PG. It requires a divalent metal cation cofactor.

## Proteins
Glycerol-3-phosphate dehydrogenase [NAD(+)], cytoplasmic (GPD1, Q5EA88); Glycerol-3-phosphate dehydrogenase [NAD(+)], cytoplasmic (GPD1, Q2HJE6); Phosphatidate cytidylyltransferase 2 (CDS2, A0JNC1); CDP-diacylglycerol--glycerol-3-phosphate 3-phosphatidyltransferase, mitochondrial (PGS1, Q2KJ28); Glycerol-3-phosphate acyltransferase; 1-Acyl-sn-glycerol-3-phosphate acyltransferase epsilon; Phosphatidylglycerophosphatase and protein-tyrosine phosphatase 1; Cardiolipin synthase

## Genes in the diagram
GPAM, AGPAT4, PTPMT1, CRLS1

## Metabolites
CDP-DG(a-15:0/a-17:0); CDP-DG(i-14:0/i-12:0); Coenzyme A; Cytidine monophosphate; Cytidine triphosphate; Dihydroxyacetone phosphate; Glycerol 3-phosphate; Hydrogen Ion; Isododecanoyl-CoA; Isotetradecanoyl-CoA; LysoPA(i-14:0/0:0); NAD; NADH; PA(i-14:0/i-12:0); PG(16:0/16:0); PGP(i-14:0/i-12:0); Phosphate; Pyrophosphate; Water

## Reactions among these elements
1. Dihydroxyacetone phosphate + NADH => Glycerol 3-phosphate + NAD; catalysed by Glycerol-3-phosphate dehydrogenase [NAD(+)], cytoplasmic (GPD1)
2. Isotetradecanoyl-CoA + Glycerol 3-phosphate => Coenzyme A + LysoPA(i-14:0/0:0); catalysed by Glycerol-3-phosphate acyltransferase
3. LysoPA(i-14:0/0:0) + Isododecanoyl-CoA => PA(i-14:0/i-12:0) + Coenzyme A; catalysed by 1-Acyl-sn-glycerol-3-phosphate acyltransferase epsilon
4. Cytidine triphosphate + PA(i-14:0/i-12:0) => Pyrophosphate + CDP-DG(i-14:0/i-12:0); catalysed by Phosphatidate cytidylyltransferase 2
5. CDP-DG(i-14:0/i-12:0) + Glycerol 3-phosphate => PGP(i-14:0/i-12:0) + Cytidine monophosphate; catalysed by CDP-diacylglycerol--glycerol-3-phosphate 3-phosphatidyltransferase, mitochondrial

## References
PMID 16305752, PMID 16276094, PMID 19393038